Pathway: Biotin metabolism - Flavobacterium sp. CLA17
KEGG pathway flav00780
Organism: Flavobacterium sp. CLA17 (Prokaryotes > Bacteria > Bacteroidota > Flavobacterium)
Projected from a reference pathway through KEGG orthologs, so not all of it need apply to this organism.
Only part of this genome's gene assignments is listed here.
Class: Metabolism > Metabolism of cofactors and vitamins

Biotin (vitamin H or vitamin B7) is the essential cofactor of biotin-dependent carboxylases, such as pyruvate carboxylase and acetyl-CoA carboxylase. Mammals cannot synthesize biotin, while in bacteria, fungi, and plants it is synthesized from pimelate thioester through different pathways. In E. coli and many organisms, pimelate thioester is derived from malonyl-ACP. The pathway starts with the methylation to malonyl-ACP methyl ester, followed by the fatty acid chain elongation cycle to form pimeloyl-ACP methyl ester, which is then demethylated to form pimeloyl-ACP. Pimeloyl-ACP is converted to biotin through the final four steps in the biotin bicyclic ring assembly, which are conserved among biotin-producing organisms. In B. subtilis, biotin is derived from pimeloyl-ACP formed by oxidative cleavage of long-chain acyl-ACPs. Some bacteria synthesize biotin from pimeloyl-CoA derived from pimelate. Biotin is covalently attached to biotin-dependent carboxylase by biotin protein ligase, also known as holocarboxylase synthase in mammals, to form an active holocarboxylase. After degradation of the biotinylated carboxylase into biocytin, it is further degraded by biotinidase to release free biotin, which is recycled in holocarboxylase synthesis. Biotin is catabolized by beta-oxidation of the valeric acid side chain or oxidation of sulfur in the heterocyclic ring.

Biotin biosynthesis, pimeloyl-ACP/CoA => biotin (module M00123, complete in this genome)
1) Pimeloyl-[acyl-carrier protein] => 8-Amino-7-oxononanoate. Pimeloyl-[acyl-carrier protein] + L-Alanine <=> 8-Amino-7-oxononanoate + Acyl-carrier protein + CO2 (R10124, EC 2.3.1.47). Catalysed by 8-amino-7-oxononanoate synthase: HAV12_017945.
2) New starting compound: Pimeloyl-CoA => 8-Amino-7-oxononanoate. Pimeloyl-CoA + L-Alanine <=> 8-Amino-7-oxononanoate + CoA + CO2 (R03210, EC 2.3.1.47). Catalysed by 8-amino-7-oxononanoate synthase: HAV12_017945.
3) 8-Amino-7-oxononanoate => 7,8-Diaminononanoate. S-Adenosyl-L-methionine + 8-Amino-7-oxononanoate <=> S-Adenosyl-4-methylthio-2-oxobutanoate + 7,8-Diaminononanoate (R03231, EC 2.6.1.62). Catalysed by adenosylmethionine---8-amino-7-oxononanoate aminotransferase: bioA (HAV12_001790).
4) 7,8-Diaminononanoate => Dethiobiotin. ATP + 7,8-Diaminononanoate + CO2 <=> ADP + Orthophosphate + Dethiobiotin (R03182, EC 6.3.3.3). Catalysed by dethiobiotin synthetase: bioD (HAV12_001785).
5) Dethiobiotin => Biotin. Dethiobiotin + Sulfur donor + 2 S-Adenosyl-L-methionine + 2 e- + 2 H+ <=> Biotin + 2 L-Methionine + 2 5'-Deoxyadenosine (R01078, EC 2.8.1.6). Catalysed by biotin synthase: bioB (HAV12_001835).

Further reactions
  Malonyl-[acp] methyl ester => 3-Ketoglutaryl-[acp] methyl ester. Malonyl-[acp] methyl ester + Malonyl-[acyl-carrier protein] <=> 3-Ketoglutaryl-[acp] methyl ester + CO2 + Acyl-carrier protein (R10115, EC 2.3.1.179). Catalysed by 3-oxoacyl-[acyl-carrier-protein] synthase II: fabF (HAV12_000265).
  3-Ketoglutaryl-[acp] methyl ester => 3-Hydroxyglutaryl-[acp] methyl ester. 3-Ketoglutaryl-[acp] methyl ester + NADPH + H+ <=> 3-Hydroxyglutaryl-[acp] methyl ester + NADP+ (R10116, EC 1.1.1.100). Catalysed by 3-oxoacyl-[acyl-carrier protein] reductase: fabG (HAV12_000485).
  Glutaryl-[acp] methyl ester => 3-Ketopimeloyl-[acp] methyl ester. Glutaryl-[acp] methyl ester + Malonyl-[acyl-carrier protein] <=> 3-Ketopimeloyl-[acp] methyl ester + CO2 + Acyl-carrier protein (R10119, EC 2.3.1.179). Catalysed by 3-oxoacyl-[acyl-carrier-protein] synthase II: fabF.
  3-Ketopimeloyl-[acp] methyl ester => 3-Hydroxypimeloyl-[acp] methyl ester. 3-Ketopimeloyl-[acp] methyl ester + NADPH + H+ <=> 3-Hydroxypimeloyl-[acp] methyl ester + NADP+ (R10120, EC 1.1.1.100). Catalysed by 3-oxoacyl-[acyl-carrier protein] reductase: fabG.
  8-Amino-7-(carboxyamino)nonanoate => Dethiobiotin. 8-Amino-7-(carboxyamino)nonanoate + ATP <=> Dethiobiotin + ADP + Orthophosphate (R12934, EC 6.3.3.3). Catalysed by dethiobiotin synthetase: bioD.

Modules complete in this genome
  Biotin biosynthesis, pimeloyl-ACP/CoA => biotin (M00123)
